One subsystem of AGORA2 Escherichia coli 96 0428, a genome-scale metabolic model of Escherichia coli 96 0428, version 2.01: 132 reactions and 13 genes.

1. 10-methyl-trans-undec-2-enoyl-ACPNAD+ oxidoreductase (A-specific), EC 1.3.1.9
   10-methyl-trans-undec-2-enoyl-ACP + H+ + NADH => 10-methyl-undecanoyl-ACP + NAD+  (cytosol)
   Genes: BE38_RS15335

2. 10-methyl-undecanoyl-ACPmalonyl-[acyl-carrier-protein] C-acyltransferase (decarboxylating), EC 2.3.1.41
   10-methyl-undecanoyl-ACP + H+ + Malonyl-[acyl-carrier protein] => 12-methyl-3-oxo-tridecanoyl-ACP + acyl carrier protein + CO2  (cytosol)
   Genes: (BE38_RS16795 or BE38_RS17525) and BE38_RS16815

3. 12-methyl-3-oxo-tridecanoyl-ACPNADP+ oxidoreductase, EC 1.1.1.100
   12-methyl-3-oxo-tridecanoyl-ACP + H+ + NADPH <=> 12-methyl-3-hydroxy-tridecanoyl-ACP + NADP+  (cytosol)
   Genes: BE38_RS17545 or BE38_RS16805

4. Fatty-acyl-ACP synthase (n-C14:0ACP), reversed
   acyl carrier protein + CO2 + H2O + Myristoyl-ACP (n-C14:0ACP) + 2 NADP+ => Dodecanoyl-ACP (n-C12:0ACP) + 3 H+ + Malonyl-[acyl-carrier protein] + 2 NADPH  (cytosol)

5. 3-oxoacyl-[acyl-carrier-protein] synthase (n-C14:0), EC 2.3.1.41
   Dodecanoyl-ACP (n-C12:0ACP) + H+ + Malonyl-[acyl-carrier protein] => 3-Oxotetradecanoyl-[acyl-carrier protein] + acyl carrier protein + CO2  (cytosol)
   Genes: (BE38_RS16815 and (BE38_RS16795 or BE38_RS17525)) or BE38_RS09740

6. 3-oxoacyl-[acyl-carrier-protein] reductase (n-C14:0), EC 1.1.1.100
   3-Oxotetradecanoyl-[acyl-carrier protein] + H+ + NADPH <=> (R)-3-Hydroxytetradecanoyl-[acyl-carrier protein] + NADP+  (cytosol)
   Genes: BE38_RS17545 or BE38_RS16805

7. 3-hydroxyacyl-[acyl-carrier-protein] dehydratase (n-C14:0), EC 4.2.1.59
   (R)-3-Hydroxytetradecanoyl-[acyl-carrier protein] => H2O + trans-Tetradec-2-enoyl-[acyl-carrier protein]  (cytosol)

8. enoyl-[acyl-carrier-protein] reductase (NADH) (n-C14:0), EC 1.3.1.9
   H+ + NADH + trans-Tetradec-2-enoyl-[acyl-carrier protein] => Myristoyl-ACP (n-C14:0ACP) + NAD+  (cytosol)
   Genes: BE38_RS15335

9. 3-oxoacyl-[acyl-carrier-protein] synthase (n-C16:0), EC 2.3.1.41
   H+ + Malonyl-[acyl-carrier protein] + Myristoyl-ACP (n-C14:0ACP) => 3-Oxohexadecanoyl-[acyl-carrier protein] + acyl carrier protein + CO2  (cytosol)
   Genes: (BE38_RS16815 and (BE38_RS16795 or BE38_RS17525)) or BE38_RS09740

10. 3-oxoacyl-[acyl-carrier-protein] reductase (n-C16:0), EC 1.1.1.100
   3-Oxohexadecanoyl-[acyl-carrier protein] + H+ + NADPH <=> R-3-hydroxypalmitoyl-[acyl-carrier protein] + NADP+  (cytosol)
   Genes: BE38_RS16805 or BE38_RS17545

11. 3-hydroxyacyl-[acyl-carrier-protein] dehydratase (n-C16:0), EC 4.2.1.59
   R-3-hydroxypalmitoyl-[acyl-carrier protein] => H2O + trans-Hexadec-2-enoyl-[acyl-carrier protein]  (cytosol)

12. enoyl-[acyl-carrier-protein] reductase (NADH) (n-C16:0), EC 1.3.1.9
   H+ + NADH + trans-Hexadec-2-enoyl-[acyl-carrier protein] => NAD+ + Palmitoyl-ACP (n-C16:0ACP)  (cytosol)
   Genes: BE38_RS15335

13. 3-oxoacyl-[acyl-carrier-protein] synthase (n-C18:0), EC 2.3.1.41
   H+ + Malonyl-[acyl-carrier protein] + Palmitoyl-ACP (n-C16:0ACP) => 3-Oxooctadecanoyl-[acyl-carrier protein] + acyl carrier protein + CO2  (cytosol)
   Genes: BE38_RS16815 and (BE38_RS17525 or BE38_RS16795)

14. 3-oxoacyl-[acyl-carrier-protein] reductase (n-C18:0), EC 1.1.1.100
   3-Oxooctadecanoyl-[acyl-carrier protein] + H+ + NADPH <=> (R)-3-Hydroxyoctadecanoyl-[acyl-carrier protein] + NADP+  (cytosol)
   Genes: BE38_RS17545 or BE38_RS16805

15. 3-hydroxyacyl-[acyl-carrier-protein] dehydratase (n-C18:0), EC 4.2.1.59
   (R)-3-Hydroxyoctadecanoyl-[acyl-carrier protein] => H2O + trans-octadec-2-enoyl-[acyl-carrier protein]  (cytosol)

16. enoyl-[acyl-carrier-protein] reductase (NADH) (n-C18:0), EC 1.3.1.9
   H+ + NADH + trans-octadec-2-enoyl-[acyl-carrier protein] => NAD+ + Octadecanoyl-ACP (n-C18:0ACP)  (cytosol)
   Genes: BE38_RS15335

17. 3-oxoacyl-[acyl-carrier-protein] synthase (n-C10:0), EC 2.3.1.41
   H+ + Malonyl-[acyl-carrier protein] + Octanoyl-ACP (n-C8:0ACP) => 3-Oxodecanoyl-[acyl-carrier protein] + acyl carrier protein + CO2  (cytosol)
   Genes: (BE38_RS16815 and (BE38_RS16795 or BE38_RS17525)) or BE38_RS09740

18. 3-oxoacyl-[acyl-carrier-protein] reductase (n-C10:0), EC 1.1.1.100
   3-Oxodecanoyl-[acyl-carrier protein] + H+ + NADPH <=> (R)-3-Hydroxydecanoyl-[acyl-carrier protein] + NADP+  (cytosol)
   Genes: BE38_RS17545 or BE38_RS16805

19. 3-hydroxyacyl-[acyl-carrier-protein] dehydratase (n-C10:0), EC 4.2.1.59
   (R)-3-Hydroxydecanoyl-[acyl-carrier protein] => H2O + trans-Dec-2-enoyl-[acyl-carrier protein]  (cytosol)

20. enoyl-[acyl-carrier-protein] reductase (NADH) (n-C10:0), EC 1.3.1.9
   H+ + NADH + trans-Dec-2-enoyl-[acyl-carrier protein] => Decanoyl-ACP (n-C10:0ACP) + NAD+  (cytosol)
   Genes: BE38_RS15335

21. 3-oxoacyl-[acyl-carrier-protein] synthase (n-C12:0), EC 2.3.1.41
   Decanoyl-ACP (n-C10:0ACP) + H+ + Malonyl-[acyl-carrier protein] => 3-Oxododecanoyl-[acyl-carrier protein] + acyl carrier protein + CO2  (cytosol)
   Genes: ((BE38_RS16795 or BE38_RS17525) and BE38_RS16815) or BE38_RS09740

22. 3-oxoacyl-[acyl-carrier-protein] reductase (n-C12:0), EC 1.1.1.100
   3-Oxododecanoyl-[acyl-carrier protein] + H+ + NADPH <=> (R)-3-Hydroxydodecanoyl-[acyl-carrier protein] + NADP+  (cytosol)
   Genes: BE38_RS17545 or BE38_RS16805

23. 3-hydroxyacyl-[acyl-carrier-protein] dehydratase (n-C12:0), EC 4.2.1.59
   (R)-3-Hydroxydodecanoyl-[acyl-carrier protein] => H2O + trans-Dodec-2-enoyl-[acyl-carrier protein]  (cytosol)

24. enoyl-[acyl-carrier-protein] reductase (NADH) (n-C12:0), EC 1.3.1.9
   H+ + NADH + trans-Dodec-2-enoyl-[acyl-carrier protein] => Dodecanoyl-ACP (n-C12:0ACP) + NAD+  (cytosol)
   Genes: BE38_RS15335

25. 10-methyl-dodecanoyl-ACPmalonyl-[acyl-carrier-protein] C-acyltransferase (decarboxylating), EC 2.3.1.41
   10-methyl-dodecanoyl-ACP + H+ + Malonyl-[acyl-carrier protein] => 12-methyl-3-oxo-tetra-decanoyl-ACP + acyl carrier protein + CO2  (cytosol)
   Genes: BE38_RS16815 and (BE38_RS17525 or BE38_RS16795)

26. 12-methyl-3-oxo-tetra-decanoyl-ACPNADP+ oxidoreductase, EC 1.1.1.100
   12-methyl-3-oxo-tetra-decanoyl-ACP + H+ + NADPH <=> 12-methyl-3-hydroxy-tetra-decanoyl-ACP + NADP+  (cytosol)
   Genes: BE38_RS16805 or BE38_RS17545

27. 12-methyl-3-hydroxy-tetra-decanoyl-ACP hydro-lyase, EC 4.2.1.59
   12-methyl-3-hydroxy-tetra-decanoyl-ACP => 12-methyl-trans-tetra-dec-2-enoyl-ACP + H2O  (cytosol)

28. 12-methyl-trans-tetra-dec-2-enoyl-ACPNAD+ oxidoreductase (A-specific), EC 1.3.1.9
   12-methyl-trans-tetra-dec-2-enoyl-ACP + H+ + NADH => 12-methyl-tetra-decanoyl-ACP + NAD+  (cytosol)
   Genes: BE38_RS15335

29. 12-methyl-tetra-decanoyl-ACPmalonyl-[acyl-carrier-protein] C-acyltransferase (decarboxylating), EC 2.3.1.41
   12-methyl-tetra-decanoyl-ACP + H+ + Malonyl-[acyl-carrier protein] => 14-methyl-3-oxo-hexa-decanoyl-ACP + acyl carrier protein + CO2  (cytosol)
   Genes: (BE38_RS16795 or BE38_RS17525) and BE38_RS16815

30. 14-methyl-3-oxo-hexa-decanoyl-ACPNADP+ oxidoreductase, EC 1.1.1.100
   14-methyl-3-oxo-hexa-decanoyl-ACP + H+ + NADPH <=> 14-methyl-3-hydroxy-hexa-decanoyl-ACP + NADP+  (cytosol)
   Genes: BE38_RS17545 or BE38_RS16805

31. 14-methyl-3-hydroxy-hexa-decanoyl-ACP hydro-lyase, EC 4.2.1.59
   14-methyl-3-hydroxy-hexa-decanoyl-ACP => 14-methyl-trans-hexa-dec-2-enoyl-ACP + H2O  (cytosol)

32. 14-methyl-trans-hexa-dec-2-enoyl-ACPNAD+ oxidoreductase (A-specific), EC 1.3.1.9
   14-methyl-trans-hexa-dec-2-enoyl-ACP + H+ + NADH => 14-methyl-hexa-decanoyl-ACP + NAD+  (cytosol)
   Genes: BE38_RS15335

33. 11-methyl-dodecanoyl-ACPmalonyl-[acyl-carrier-protein] C-acyltransferase (decarboxylating), EC 2.3.1.41
   11-methyl-dodecanoyl-ACP + H+ + Malonyl-[acyl-carrier protein] => 13-methyl-3-oxo-tetra-decanoyl-ACP + acyl carrier protein + CO2  (cytosol)
   Genes: BE38_RS16815 and (BE38_RS16795 or BE38_RS17525)

34. 13-methyl-3-oxo-tetra-decanoyl-ACPNADP+ oxidoreductase, EC 1.1.1.100
   13-methyl-3-oxo-tetra-decanoyl-ACP + H+ + NADPH <=> 13-methyl-3-hydroxy-tetra-decanoyl-ACP + NADP+  (cytosol)
   Genes: BE38_RS16805 or BE38_RS17545

35. 13-methyl-3-hydroxy-tetra-decanoyl-ACP hydro-lyase, EC 4.2.1.59
   13-methyl-3-hydroxy-tetra-decanoyl-ACP => 13-methyl-trans-tetra-dec-2-enoyl-ACP + H2O  (cytosol)

36. 13-methyl-trans-tetra-dec-2-enoyl-ACPNAD+ oxidoreductase (A-specific), EC 1.3.1.9
   13-methyl-trans-tetra-dec-2-enoyl-ACP + H+ + NADH => 13-methyl-tetra-decanoyl-ACP + NAD+  (cytosol)
   Genes: BE38_RS15335

37. 13-methyl-tetra-decanoyl-ACPmalonyl-[acyl-carrier-protein] C-acyltransferase (decarboxylating), EC 2.3.1.41
   13-methyl-tetra-decanoyl-ACP + H+ + Malonyl-[acyl-carrier protein] => 15-methyl-3-oxo-hexa-decanoyl-ACP + acyl carrier protein + CO2  (cytosol)
   Genes: (BE38_RS17525 or BE38_RS16795) and BE38_RS16815

38. 15-methyl-3-oxo-hexa-decanoyl-ACPNADP+ oxidoreductase, EC 1.1.1.100
   15-methyl-3-oxo-hexa-decanoyl-ACP + H+ + NADPH <=> 15-methyl-3-hydroxy-hexa-decanoyl-ACP + NADP+  (cytosol)
   Genes: BE38_RS16805 or BE38_RS17545

39. 15-methyl-3-hydroxy-hexa-decanoyl-ACP hydro-lyase, EC 4.2.1.59
   15-methyl-3-hydroxy-hexa-decanoyl-ACP => 15-methyl-trans-hexa-dec-2-enoyl-ACP + H2O  (cytosol)

40. 15-methyl-trans-hexa-dec-2-enoyl-ACPNAD+ oxidoreductase (A-specific), EC 1.3.1.9
   15-methyl-trans-hexa-dec-2-enoyl-ACP + H+ + NADH => 15-methyl-hexa-decanoyl-ACP + NAD+  (cytosol)
   Genes: BE38_RS15335

41. 12-methyl-tridecanoyl-ACPmalonyl-[acyl-carrier-protein] C-acyltransferase (decarboxylating), EC 2.3.1.41
   12-methyl-tridecanoyl-ACP + H+ + Malonyl-[acyl-carrier protein] => 14-methyl-3-oxo-pentadecanoyl-ACP + acyl carrier protein + CO2  (cytosol)
   Genes: (BE38_RS16795 or BE38_RS17525) and BE38_RS16815

42. 14-methyl-3-oxo-pentadecanoyl-ACPNADP+ oxidoreductase, EC 1.1.1.100
   14-methyl-3-oxo-pentadecanoyl-ACP + H+ + NADPH <=> 14-methyl-3-hydroxy-pentadecanoyl-ACP + NADP+  (cytosol)
   Genes: BE38_RS16805 or BE38_RS17545

43. 2-methylpropionyl-ACPmalonyl-[acyl-carrier-protein] C-acyltransferase (decarboxylating), EC 2.3.1.41
   2-methylpropionyl-ACP,isobutyryl-ACP + H+ + Malonyl-[acyl-carrier protein] => 4-methyl-3-oxo-pentanoyl-ACP + acyl carrier protein + CO2  (cytosol)
   Genes: BE38_RS16815 and (BE38_RS16795 or BE38_RS17525)

44. 4-methyl-3-oxo-pentanoyl-ACPNADP+ oxidoreductase, EC 1.1.1.100
   4-methyl-3-oxo-pentanoyl-ACP + H+ + NADPH <=> 4-methyl-3-hydroxy-pentanoyl-ACP + NADP+  (cytosol)
   Genes: BE38_RS17545 or BE38_RS16805

45. 3-methylbutanoyl-ACPmalonyl-[acyl-carrier-protein] C-acyltransferase (decarboxylating), EC 2.3.1.41
   3-methylbutanoyl-ACP,isovaleryl-ACP + H+ + Malonyl-[acyl-carrier protein] => 5-methyl-3-oxo-hexanoyl-ACP + acyl carrier protein + CO2  (cytosol)
   Genes: BE38_RS16815 and (BE38_RS16795 or BE38_RS17525)

46. 5-methyl-3-oxo-hexanoyl-ACPNADP+ oxidoreductase, EC 1.1.1.100
   5-methyl-3-oxo-hexanoyl-ACP + H+ + NADPH <=> 5-methyl-3-hydroxy-hexanoyl-ACP + NADP+  (cytosol)
   Genes: BE38_RS16805 or BE38_RS17545

47. 5-methyl-3-hydroxy-hexanoyl-ACP hydro-lyase, EC 4.2.1.59
   5-methyl-3-hydroxy-hexanoyl-ACP => 5-methyl-trans-hex-2-enoyl-ACP + H2O  (cytosol)

48. 5-methyl-trans-hex-2-enoyl-ACPNAD+ oxidoreductase (A-specific), EC 1.3.1.9
   5-methyl-trans-hex-2-enoyl-ACP + H+ + NADH => 5-methyl-hexanoyl-ACP + NAD+  (cytosol)
   Genes: BE38_RS15335

49. 5-methyl-hexanoyl-ACPmalonyl-[acyl-carrier-protein] C-acyltransferase (decarboxylating), EC 2.3.1.41
   5-methyl-hexanoyl-ACP + H+ + Malonyl-[acyl-carrier protein] => 7-methyl-3-oxo-octanoyl-ACP + acyl carrier protein + CO2  (cytosol)
   Genes: BE38_RS16815 and (BE38_RS16795 or BE38_RS17525)

50. 7-methyl-3-oxo-octanoyl-ACPNADP+ oxidoreductase, EC 1.1.1.100
   7-methyl-3-oxo-octanoyl-ACP + H+ + NADPH <=> 7-methyl-3-hydroxy-octanoyl-ACP + NADP+  (cytosol)
   Genes: BE38_RS17545 or BE38_RS16805

51. 7-methyl-3-hydroxy-octanoyl-ACP hydro-lyase, EC 4.2.1.59
   7-methyl-3-hydroxy-octanoyl-ACP => 7-methyl-trans-oct-2-enoyl-ACP + H2O  (cytosol)

52. 7-methyl-trans-oct-2-enoyl-ACPNAD+ oxidoreductase (A-specific), EC 1.3.1.9
   7-methyl-trans-oct-2-enoyl-ACP + H+ + NADH => 7-methyl-octanoyl-ACP + NAD+  (cytosol)
   Genes: BE38_RS15335

53. 7-methyl-octanoyl-ACPmalonyl-[acyl-carrier-protein] C-acyltransferase (decarboxylating), EC 2.3.1.41
   7-methyl-octanoyl-ACP + H+ + Malonyl-[acyl-carrier protein] => 9-methyl-3-oxo-decanoyl-ACP + acyl carrier protein + CO2  (cytosol)
   Genes: BE38_RS16815 and (BE38_RS16795 or BE38_RS17525)

54. 9-methyl-3-oxo-decanoyl-ACPNADP+ oxidoreductase, EC 1.1.1.100
   9-methyl-3-oxo-decanoyl-ACP + H+ + NADPH <=> 9-methyl-3-hydroxy-decanoyl-ACP + NADP+  (cytosol)
   Genes: BE38_RS16805 or BE38_RS17545

55. 9-methyl-3-hydroxy-decanoyl-ACP hydro-lyase, EC 4.2.1.59
   9-methyl-3-hydroxy-decanoyl-ACP => 9-methyl-trans-dec-2-enoyl-ACP + H2O  (cytosol)

56. 9-methyl-trans-dec-2-enoyl-ACPNAD+ oxidoreductase (A-specific), EC 1.3.1.9
   9-methyl-trans-dec-2-enoyl-ACP + H+ + NADH => 9-methyl-decanoyl-ACP + NAD+  (cytosol)
   Genes: BE38_RS15335

57. 9-methyl-decanoyl-ACPmalonyl-[acyl-carrier-protein] C-acyltransferase (decarboxylating), EC 2.3.1.41
   9-methyl-decanoyl-ACP + H+ + Malonyl-[acyl-carrier protein] => 11-methyl-3-oxo-dodecanoyl-ACP + acyl carrier protein + CO2  (cytosol)
   Genes: BE38_RS16815 and (BE38_RS17525 or BE38_RS16795)

58. 11-methyl-3-oxo-dodecanoyl-ACPNADP+ oxidoreductase, EC 1.1.1.100
   11-methyl-3-oxo-dodecanoyl-ACP + H+ + NADPH <=> 11-methyl-3-hydroxy-dodecanoyl-ACP + NADP+  (cytosol)
   Genes: BE38_RS16805 or BE38_RS17545

59. 11-methyl-3-hydroxy-dodecanoyl-ACP hydro-lyase, EC 4.2.1.59
   11-methyl-3-hydroxy-dodecanoyl-ACP => 11-methyl-trans-dodec-2-enoyl-ACP + H2O  (cytosol)

60. 11-methyl-trans-dodec-2-enoyl-ACPNAD+ oxidoreductase (A-specific), EC 1.3.1.9
   11-methyl-trans-dodec-2-enoyl-ACP + H+ + NADH => 11-methyl-dodecanoyl-ACP + NAD+  (cytosol)
   Genes: BE38_RS15335

61. 4-methyl-3-oxo-hexanoyl-ACPmalonyl-[acyl-carrier-protein] C-acyltransferase (decarboxylating), EC 2.3.1.41
   2-methylbutanoyl-ACP,2-methylbutyryl-ACP + H+ + Malonyl-[acyl-carrier protein] => 4-methyl-3-oxo-hexanoyl-ACP + acyl carrier protein + CO2  (cytosol)
   Genes: BE38_RS16815 and (BE38_RS17525 or BE38_RS16795)

62. 4-methyl-3-oxo-hexanoyl-ACPNADP+ oxidoreductase, EC 1.1.1.100
   4-methyl-3-oxo-hexanoyl-ACP + H+ + NADPH <=> 4-methyl-3-hydroxy-hexanoyl-ACP + NADP+  (cytosol)
   Genes: BE38_RS16805 or BE38_RS17545

63. 4-methyl-3-hydroxy-hexanoyl-ACP hydro-lyase, EC 4.2.1.59
   4-methyl-3-hydroxy-hexanoyl-ACP => 4-methyl-trans-hex-2-enoyl-ACP + H2O  (cytosol)

64. 4-methyl-trans-hex-2-enoyl-ACPNAD+ oxidoreductase (A-specific), EC 1.3.1.9
   4-methyl-trans-hex-2-enoyl-ACP + H+ + NADH => 4-methyl-hexanoyl-ACP + NAD+  (cytosol)
   Genes: BE38_RS15335

65. 4-methyl-hexanoyl-ACPmalonyl-[acyl-carrier-protein] C-acyltransferase (decarboxylating), EC 2.3.1.41
   4-methyl-hexanoyl-ACP + H+ + Malonyl-[acyl-carrier protein] => 6-methyl-3-oxo-octanoyl-ACP + acyl carrier protein + CO2  (cytosol)
   Genes: BE38_RS16815 and (BE38_RS16795 or BE38_RS17525)

66. 6-methyl-3-oxo-octanoyl-ACPNADP+ oxidoreductase, EC 1.1.1.100
   6-methyl-3-oxo-octanoyl-ACP + H+ + NADPH <=> 6-methyl-3-hydroxy-octanoyl-ACP + NADP+  (cytosol)
   Genes: BE38_RS17545 or BE38_RS16805

67. 6-methyl-3-hydroxy-octanoyl-ACP hydro-lyase, EC 4.2.1.59
   6-methyl-3-hydroxy-octanoyl-ACP => 6-methyl-trans-oct-2-enoyl-ACP + H2O  (cytosol)

68. 6-methyl-trans-oct-2-enoyl-ACPNAD+ oxidoreductase (A-specific), EC 1.3.1.9
   6-methyl-trans-oct-2-enoyl-ACP + H+ + NADH => 6-methyl-octanoyl-ACP + NAD+  (cytosol)
   Genes: BE38_RS15335

69. 6-methyl-octanoyl-ACPmalonyl-[acyl-carrier-protein] C-acyltransferase (decarboxylating), EC 2.3.1.41
   6-methyl-octanoyl-ACP + H+ + Malonyl-[acyl-carrier protein] => 8-methyl-3-oxo-decanoyl-ACP + acyl carrier protein + CO2  (cytosol)
   Genes: BE38_RS16815 and (BE38_RS17525 or BE38_RS16795)

70. 8-methyl-3-oxo-decanoyl-ACPNADP+ oxidoreductase, EC 1.1.1.100
   8-methyl-3-oxo-decanoyl-ACP + H+ + NADPH <=> 8-methyl-3-hydroxy-decanoyl-ACP + NADP+  (cytosol)
   Genes: BE38_RS16805 or BE38_RS17545

71. 8-methyl-3-hydroxy-decanoyl-ACP hydro-lyase, EC 4.2.1.59
   8-methyl-3-hydroxy-decanoyl-ACP => 8-methyl-trans-dec-2-enoyl-ACP + H2O  (cytosol)

72. 8-methyl-trans-dec-2-enoyl-ACPNAD+ oxidoreductase (A-specific), EC 1.3.1.9
   8-methyl-trans-dec-2-enoyl-ACP + H+ + NADH => 8-methyl-decanoyl-ACP + NAD+  (cytosol)
   Genes: BE38_RS15335

73. 8-methyl-decanoyl-ACPmalonyl-[acyl-carrier-protein] C-acyltransferase (decarboxylating), EC 2.3.1.41
   8-methyl-decanoyl-ACP + H+ + Malonyl-[acyl-carrier protein] => 10-methyl-3-oxo-dodecanoyl-ACP + acyl carrier protein + CO2  (cytosol)
   Genes: (BE38_RS17525 or BE38_RS16795) and BE38_RS16815

74. 10-methyl-3-oxo-dodecanoyl-ACPNADP+ oxidoreductase, EC 1.1.1.100
   10-methyl-3-oxo-dodecanoyl-ACP + H+ + NADPH <=> 10-methyl-3-hydroxy-dodecanoyl-ACP + NADP+  (cytosol)
   Genes: BE38_RS16805 or BE38_RS17545

75. 10-methyl-3-hydroxy-dodecanoyl-ACP hydro-lyase, EC 4.2.1.59
   10-methyl-3-hydroxy-dodecanoyl-ACP => 10-methyl-trans-dodec-2-enoyl-ACP + H2O  (cytosol)

76. 10-methyl-trans-dodec-2-enoyl-ACPNAD+ oxidoreductase (A-specific), EC 1.3.1.9
   10-methyl-trans-dodec-2-enoyl-ACP + H+ + NADH => 10-methyl-dodecanoyl-ACP + NAD+  (cytosol)
   Genes: BE38_RS15335

77. 4-methyl-pentanoyl-ACPmalonyl-[acyl-carrier-protein] C-acyltransferase (decarboxylating), EC 2.3.1.41
   4-methyl-pentanoyl-ACP + H+ + Malonyl-[acyl-carrier protein] => 6-methyl-3-oxo-heptanoyl-ACP + acyl carrier protein + CO2  (cytosol)
   Genes: BE38_RS16815 and (BE38_RS17525 or BE38_RS16795)

78. 6-methyl-3-oxo-heptanoyl-ACPNADP+ oxidoreductase, EC 1.1.1.100
   6-methyl-3-oxo-heptanoyl-ACP + H+ + NADPH <=> 6-methyl-3-hydroxy-heptanoyl-ACP + NADP+  (cytosol)
   Genes: BE38_RS16805 or BE38_RS17545

79. 3-oxoacyl-[acyl-carrier-protein] synthase (n-C6:0), EC 2.3.1.41
   Butyryl-ACP (n-C4:0ACP) + H+ + Malonyl-[acyl-carrier protein] => 3-Oxohexanoyl-[acyl-carrier protein] + acyl carrier protein + CO2  (cytosol)
   Genes: ((BE38_RS16795 or BE38_RS17525) and BE38_RS16815) or BE38_RS09740

80. 3-oxoacyl-[acyl-carrier-protein] reductase (n-C6:0), EC 1.1.1.100
   3-Oxohexanoyl-[acyl-carrier protein] + H+ + NADPH <=> (R)-3-Hydroxyhexanoyl-[acyl-carrier protein] + NADP+  (cytosol)
   Genes: BE38_RS16805 or BE38_RS17545

81. 3-hydroxyacyl-[acyl-carrier-protein] dehydratase (n-C6:0), EC 4.2.1.59
   (R)-3-Hydroxyhexanoyl-[acyl-carrier protein] => H2O + trans-Hex-2-enoyl-[acyl-carrier protein]  (cytosol)

82. enoyl-[acyl-carrier-protein] reductase (NADH) (n-C6:0), EC 1.3.1.9
   H+ + NADH + trans-Hex-2-enoyl-[acyl-carrier protein] => Hexanoyl-ACP (n-C6:0ACP) + NAD+  (cytosol)
   Genes: BE38_RS15335

83. 3-oxoacyl-[acyl-carrier-protein] synthase (n-C8:0), EC 2.3.1.41
   H+ + Hexanoyl-ACP (n-C6:0ACP) + Malonyl-[acyl-carrier protein] => 3-Oxooctanoyl-[acyl-carrier protein] + acyl carrier protein + CO2  (cytosol)
   Genes: (BE38_RS16815 and (BE38_RS17525 or BE38_RS16795)) or BE38_RS09740

84. 3-oxoacyl-[acyl-carrier-protein] reductase (n-C8:0), EC 1.1.1.100
   3-Oxooctanoyl-[acyl-carrier protein] + H+ + NADPH <=> (R)-3-Hydroxyoctanoyl-[acyl-carrier protein] + NADP+  (cytosol)
   Genes: BE38_RS17545 or BE38_RS16805

85. 3-hydroxyacyl-[acyl-carrier-protein] dehydratase (n-C8:0), EC 4.2.1.59
   (R)-3-Hydroxyoctanoyl-[acyl-carrier protein] => H2O + trans-Oct-2-enoyl-[acyl-carrier protein]  (cytosol)

86. enoyl-[acyl-carrier-protein] reductase (NADH) (n-C8:0), EC 1.3.1.9
   H+ + NADH + trans-Oct-2-enoyl-[acyl-carrier protein] => NAD+ + Octanoyl-ACP (n-C8:0ACP)  (cytosol)
   Genes: BE38_RS15335

87. 6-methyl-heptanoyl-ACPmalonyl-[acyl-carrier-protein] C-acyltransferase (decarboxylating), EC 2.3.1.41
   6-methyl-heptanoyl-ACP + H+ + Malonyl-[acyl-carrier protein] => 8-methyl-3-oxo-nonanoyl-ACP + acyl carrier protein + CO2  (cytosol)
   Genes: BE38_RS16815 and (BE38_RS16795 or BE38_RS17525)

88. 8-methyl-3-oxo-nonanoyl-ACPNADP+ oxidoreductase, EC 1.1.1.100
   8-methyl-3-oxo-nonanoyl-ACP + H+ + NADPH <=> 8-methyl-3-hydroxy-nonanoyl-ACP + NADP+  (cytosol)
   Genes: BE38_RS16805 or BE38_RS17545

89. 8-methyl-nonanoyl-ACPmalonyl-[acyl-carrier-protein] C-acyltransferase (decarboxylating), EC 2.3.1.41
   8-methyl-nonanoyl-ACP + H+ + Malonyl-[acyl-carrier protein] => 10-methyl-3-oxo-undecanoyl-ACP + acyl carrier protein + CO2  (cytosol)
   Genes: BE38_RS16815 and (BE38_RS17525 or BE38_RS16795)

90. 10-methyl-3-oxo-undecanoyl-ACPNADP+ oxidoreductase, EC 1.1.1.100
   10-methyl-3-oxo-undecanoyl-ACP + H+ + NADPH <=> 10-methyl-3-hydroxy-undecanoyl-ACP + NADP+  (cytosol)
   Genes: BE38_RS17545 or BE38_RS16805

91. beta-ketoacyl-ACP synthase, EC 2.3.1.41
   Acetyl-ACP + H+ + Malonyl-[acyl-carrier protein] => acyl carrier protein + Acetoacetyl-ACP + CO2  (cytosol)
   Genes: ((BE38_RS16795 or BE38_RS17525) and BE38_RS16815) or BE38_RS09740

92. 3-oxoacyl-[acyl-carrier-protein] reductase (n-C4:0), EC 1.1.1.100
   Acetoacetyl-ACP + H+ + NADPH <=> (3R)-3-Hydroxyacyl-[acyl-carrier protein] + NADP+  (cytosol)
   Genes: BE38_RS17545 or BE38_RS16805

93. 3-hydroxyacyl-[acyl-carrier-protein] dehydratase (n-C4:0), EC 4.2.1.59
   (3R)-3-Hydroxyacyl-[acyl-carrier protein] => But-2-enoyl-[acyl-carrier protein] + H2O  (cytosol)

94. enoyl-[acyl-carrier-protein] reductase (NADH) (n-C4:0), EC 1.3.1.9
   But-2-enoyl-[acyl-carrier protein] + H+ + NADH => Butyryl-ACP (n-C4:0ACP) + NAD+  (cytosol)
   Genes: BE38_RS15335

95. 12-methyl-trans-tridec-2-enoyl-ACPNAD+ oxidoreductase (A-specific), EC 1.3.1.9
   12-methyl-trans-tridec-2-enoyl-ACP + H+ + NADH => 12-methyl-tridecanoyl-ACP + NAD+  (cytosol)
   Genes: BE38_RS15335

96. 14-methyl-trans-pentadec-2-enoyl-ACPNAD+ oxidoreductase (A-specific), EC 1.3.1.9
   14-methyl-trans-pentadec-2-enoyl-ACP + H+ + NADH => 14-methyl-pentadecanoyl-ACP + NAD+  (cytosol)
   Genes: BE38_RS15335

97. 4-methyl-trans-pent-2-enoyl-ACPNAD+ oxidoreductase (A-specific), EC 1.3.1.9
   4-methyl-trans-pent-2-enoyl-ACP + H+ + NADH => 4-methyl-pentanoyl-ACP + NAD+  (cytosol)
   Genes: BE38_RS15335

98. 6-methyl-trans-hept-2-enoyl-ACPNAD+ oxidoreductase (A-specific), EC 1.3.1.9
   6-methyl-trans-hept-2-enoyl-ACP + H+ + NADH => 6-methyl-heptanoyl-ACP + NAD+  (cytosol)
   Genes: BE38_RS15335

99. 8-methyl-trans-non-2-enoyl-ACPNAD+ oxidoreductase (A-specific), EC 1.3.1.9
   8-methyl-trans-non-2-enoyl-ACP + H+ + NADH => 8-methyl-nonanoyl-ACP + NAD+  (cytosol)
   Genes: BE38_RS15335

100. 3-hydroxyacyl-CoA dehydratase (3-hydroxyisobutyryl-CoA), EC 4.2.1.17
   2-Methylprop-2-enoyl-CoA + H2O => (S)-3-Hydroxyisobutyryl-CoA  (cytosol)
   Genes: BE38_RS02135 or BE38_RS09655

101. 2-Methylprop-2-enoyl-CoA (2-Methylbut-2-enoyl-CoA), EC 4.2.1.17
   2-methylcrotonoyl-CoA(4-) + H2O <=> (2S,3S)-3-hydroxy-2-methylbutanoyl-CoA(4-)  (cytosol)
   Genes: BE38_RS09655 or BE38_RS02135

102. 3-hydroxyacyl-CoA dehydrogenase (2-Methylacetoacetyl-CoA), EC 1.1.1.35
   (2S,3S)-3-hydroxy-2-methylbutanoyl-CoA(4-) + NAD+ <=> 2-methylacetoacetyl-CoA(4-) + H+ + NADH  (cytosol)
   Genes: ((BE38_RS09655 or BE38_RS02135) and unknown gene) or (BE38_RS02135 or BE38_RS09655)

103. Fatty-Acid- Coenzyme A Ligase (Tetradecanoate), EC 6.2.1.3
   ATP + CoA + tetradecanoate (n-C14:0) => AMP + Diphosphate + Tetradecanoyl-CoA (n-C14:0CoA)  (cytosol)
   Genes: BE38_RS12890 or WP_000954308.1

104. C160 Fatty Acid Activation, EC 6.2.1.3
   ATP + CoA + Hexadecanoate (n-C16:0) => AMP + Palmitoyl-CoA (n-C16:0CoA) + Diphosphate  (cytosol)
   Genes: BE38_RS12890 or WP_000954308.1

105. Fatty-Acid- Coenzyme A Ligase (Hexadecenoate)
   ATP + CoA + Hexadecenoate (n-C16:1) <=> AMP + Hexadecenoyl-CoA (n-C16:1CoA) + Diphosphate  (cytosol)
   Genes: WP_000954308.1 or BE38_RS12890

106. C180 Fatty Acid Activation, EC 6.2.1.3
   ATP + CoA + octadecanoate (n-C18:0) => AMP + Diphosphate + Stearoyl-CoA (n-C18:0CoA)  (cytosol)
   Genes: BE38_RS12890 or WP_000954308.1

107. C181 Fatty Acid Activation, EC 6.2.1.3
   ATP + CoA + octadecenoate (n-C18:1) => AMP + Octadecenoyl-CoA (n-C18:1CoA) + Diphosphate  (cytosol)
   Genes: BE38_RS12890 or WP_000954308.1

108. fatty-acid--CoA ligase (ANTEISO15), EC 6.2.1.3
   ATP + CoA + Fatty acid (Anteiso-C15:0) <=> fa4coa,Anteiso-C15:0 CoA Anteisopentadecanoyl-CoA + AMP + Diphosphate  (cytosol)
   Genes: WP_000954308.1 or BE38_RS12890

109. fatty-acid--CoA ligase (ANTEISO17), EC 6.2.1.3
   ATP + CoA + Fatty acid (Anteiso-C17:0) <=> fa12coa,Anteiso-C17:0 CoA Anteisoheptadecanoyl-CoA + AMP + Diphosphate  (cytosol)
   Genes: WP_000954308.1 or BE38_RS12890

110. fatty-acid--CoA ligase (ISO14), EC 6.2.1.3
   ATP + CoA + Fatty acid (Iso-C14:0) <=> AMP + fa1coa,Iso-C14:0 CoA Isotetradecanoyl-CoA + Diphosphate  (cytosol)
   Genes: BE38_RS12890 or WP_000954308.1

111. fatty-acid--CoA ligase (ISO15), EC 6.2.1.3
   ATP + CoA + Fatty acid (Iso-C15:0) <=> AMP + fa3coa,Iso-C15:0 CoA Isopentadecanoyl-CoA + Diphosphate  (cytosol)
   Genes: WP_000954308.1 or BE38_RS12890

112. fatty-acid--CoA ligase (ISO16), EC 6.2.1.3
   ATP + CoA + Fatty acid (iso-C16:0) <=> AMP + fa6coa,Iso-C16:0 CoA Isohexadecanoyl-CoA + Diphosphate  (cytosol)
   Genes: WP_000954308.1 or BE38_RS12890

113. fatty-acid--CoA ligase (ISO17), EC 6.2.1.3
   ATP + CoA + Fatty acid (Iso-C17:0) <=> AMP + fa11coa, Iso-C17:0 CoA Isoheptadecanoyl-CoA + Diphosphate  (cytosol)
   Genes: WP_000954308.1 or BE38_RS12890

114. 3-hydroxyacyl-CoA dehydrogenase (acetoacetyl-CoA), EC 1.1.1.35
   Acetoacetyl-CoA + H+ + NADH <=> (S)-3-hydroxybutanoyl-CoA(4-) + NAD+  (cytosol)
   Genes: (unknown gene and (BE38_RS02135 or BE38_RS09655)) or (BE38_RS02135 or BE38_RS09655)

115. 3-hydroxyacyl-CoA dehydratase (3-hydroxybutanoyl-CoA), EC 4.2.1.17
   (S)-3-hydroxybutanoyl-CoA(4-) <=> crotonoyl-CoA(4-) + H2O  (cytosol)
   Genes: BE38_RS02135 or BE38_RS09655

116. 3-hydroxyacyl-CoA dehydrogenase (3-oxohexanoyl-CoA), EC 1.1.1.35
   3-Oxohexanoyl-CoA + H+ + NADH <=> (S)-3-Hydroxyhexanoyl-CoA + NAD+  (cytosol)
   Genes: (unknown gene and (BE38_RS02135 or BE38_RS09655)) or (BE38_RS02135 or BE38_RS09655)

117. 3-hydroxyacyl-CoA dehydrogenase (3-oxooctanoyl-CoA), EC 1.1.1.35
   3-Oxooctanoyl-CoA + H+ + NADH <=> (S)-3-Hydroxyoctanoyl-CoA + NAD+  (cytosol)
   Genes: ((BE38_RS02135 or BE38_RS09655) and unknown gene) or (BE38_RS02135 or BE38_RS09655)

118. 3-hydroxyacyl-CoA dehydratase (3-hydroxyoctanoyl-CoA), EC 4.2.1.17
   (S)-3-Hydroxyoctanoyl-CoA <=> H2O + trans-Oct-2-enoyl-CoA  (cytosol)
   Genes: BE38_RS09655 or BE38_RS02135

119. 3-hydroxyacyl-CoA dehydrogenase (3-oxodecanoyl-CoA), EC 1.1.1.35
   3-Oxodecanoyl-CoA + H+ + NADH <=> (S)-3-Hydroxydecanoyl-CoA + NAD+  (cytosol)
   Genes: ((BE38_RS02135 or BE38_RS09655) and unknown gene) or (BE38_RS09655 or BE38_RS02135)

120. 3-hydroxyacyl-CoA dehydratase (3-hydroxydecanoyl-CoA), EC 4.2.1.17
   (S)-3-Hydroxydecanoyl-CoA <=> trans-Dec-2-enoyl-CoA + H2O  (cytosol)
   Genes: BE38_RS09655 or BE38_RS02135

121. 3-hydroxyacyl-CoA dehydrogenase (3-oxododecanoyl-CoA), EC 1.1.1.35
   3-Oxododecanoyl-CoA + H+ + NADH <=> (S)-3-Hydroxydodecanoyl-CoA + NAD+  (cytosol)
   Genes: (unknown gene and (BE38_RS02135 or BE38_RS09655)) or (BE38_RS09655 or BE38_RS02135)

122. 3-hydroxyacyl-CoA dehydratase (3-hydroxydodecanoyl-CoA), EC 4.2.1.17
   (S)-3-Hydroxydodecanoyl-CoA <=> trans-Dodec-2-enoyl-CoA + H2O  (cytosol)
   Genes: BE38_RS02135 or BE38_RS09655

123. 3-hydroxyacyl-CoA dehydrogenase (3-oxotetradecanoyl-CoA), EC 1.1.1.35
   3-Oxotetradecanoyl-CoA + H+ + NADH <=> (S)-3-Hydroxytetradecanoyl-CoA + NAD+  (cytosol)
   Genes: ((BE38_RS09655 or BE38_RS02135) and unknown gene) or (BE38_RS09655 or BE38_RS02135)

124. 3-hydroxyacyl-CoA dehydratase (3-hydroxytetradecanoyl-CoA), EC 4.2.1.17
   (S)-3-Hydroxytetradecanoyl-CoA <=> H2O + trans-Tetradec-2-enoyl-CoA  (cytosol)
   Genes: BE38_RS02135 or BE38_RS09655

125. 3-hydroxyacyl-CoA dehydrogenase (3-oxohexadecanoyl-CoA), EC 1.1.1.35
   3-oxopalmitoyl-CoA(4-) + H+ + NADH <=> (S)-3-Hydroxyhexadecanoyl-CoA + NAD+  (cytosol)
   Genes: ((BE38_RS02135 or BE38_RS09655) and unknown gene) or (BE38_RS09655 or BE38_RS02135)

126. 3-hydroxyacyl-CoA dehydratase (3-hydroxyhexadecanoyl-CoA), EC 4.2.1.17
   (S)-3-Hydroxyhexadecanoyl-CoA <=> H2O + trans-Hexadec-2-enoyl-CoA  (cytosol)
   Genes: BE38_RS09655 or BE38_RS02135

127. 3-hydroxyadipyl-CoA dehydrogenase (NADH), EC 1.1.1.35
   (3S)-3-Hydroxyadipyl-CoA + NAD+ => H+ + NADH + 3-Oxoadipyl-CoA  (cytosol)
   Genes: (unknown gene and (BE38_RS02135 or BE38_RS09655)) or (BE38_RS09655 or BE38_RS02135)

128. Palmitoyl Coenzyme A Hydrolase
   docosanoylcoa + H2O <=> CoA + Behenic acid + H+  (cytosol)
   Genes: BE38_RS21270 or BE38_RS10525

129. Palmitoyl Coenzyme A Hydrolase, EC 3.1.2.2
   H2O + tetracosanoyl-CoA (n-C24:0CoA) <=> CoA + H+ + lignocerate  (cytosol)
   Genes: BE38_RS21270 or BE38_RS10525

130. RE3237
   H2O + nervonyl coenzyme A <=> CoA + H+ + nervonate  (cytosol)
   Genes: BE38_RS21270 or BE38_RS10525

131. RE3238
   11-cis-eicosenoyl-CoA + H2O <=> Eicosenoic acid + CoA + H+  (cytosol)
   Genes: BE38_RS21270 or BE38_RS10525

132. RE3239
   cis-13-docosenoyl-CoA + H2O <=> CoA + docosenoic acid (C22:1) + H+  (cytosol)
   Genes: BE38_RS10525 or BE38_RS21270

Subsystem: Fatty acid synthesis